ModelinRefCondition_4mpetz (SystemsBioinformatics/cbmpy): Riboflavin metabolism
Organism: an organism or community that the file does not name
3 reactions.
The model file names no subsystems; reactions are grouped by the subsystem or pathway that their identifiers have in BiGG, VMH, KEGG or MetaCyc, so a group may be only a fragment of its pathway.

1. acid phosphatase (FMN) (ACP1_FMN), EC 3.1.3.102, 3.1.3.2
   H2O + FMN → Phosphate + Riboflavin  (cytosol)

2. GTP cyclohydrolase II (GTPCII)
   3 H2O + GTP → 2 H+ + Diphosphate + Formate + 2,5-Diamino-6-hydroxy-4-(5'-phosphoribosylamino)-pyrimidine  (cytosol)

3. diaminohydroxyphosphoribosylaminopyrimidine deaminase (DHPPDA)
   H+ + H2O + 2,5-Diamino-6-hydroxy-4-(5'-phosphoribosylamino)-pyrimidine → Ammonium + 5-Amino-6-(5'-phosphoribosylamino)uracil  (cytosol)